AGORA2 Salmonella enterica subsp enterica serovar Newport str CVM 21559: Reactions with no subsystem
Organism: Salmonella enterica subsp enterica serovar Newport str CVM 21559
32 reactions and 22 genes.

reaction | equation | compartment | EC | gene rule | PMID
ATPS4pp: ATP synthase (four protons for one ATP), periplasmatic | ADP [cytosol] + 4 H+ [periplasm] + phosphate [cytosol] -> ATP [cytosol] + H2O [cytosol] + 3 H+ [cytosol] | several | - | - | -
CYTBDpp: cytochrome oxidase bd (ubiquinol-8: 2 protons), periplasmatic | 2 H+ [cytosol] + 0.5 O2 [cytosol] + Ubiquinol-8 [cytosol] -> H2O [cytosol] + 2 H+ [periplasm] + Ubiquinone-8 [cytosol] | several | - | - | -
FDH2pp: formate dehydrogenase (quinone-8: 2 protons), periplasmatic | Formate [cytosol] + 3 H+ [cytosol] + Ubiquinone-8 [cytosol] -> CO2 [cytosol] + 2 H+ [periplasm] + Ubiquinol-8 [cytosol] | several | - | - | -
FE2DH: Fe2 NAD oxidoreductase | 2 Fe2+ + H+ + NAD+ <-> 2 Fe3+ + NADH | cytosol | - | SEEN559_RS26730 | -
bio1 | 0.0079397 10-Formyltetrahydrofolate + 0.0079397 2-Demethylmenaquinone 8 + 0.0079397 5-Methyltetrahydrofolate + 0.0079397 acyl carrier protein + 0.0018061 Peptidoglycan polymer (n subunits) + 0.0079397 Adenosylcobalamin + 0.26756 L-alanine + 0.0079397 S-Adenosyl-L-methionine + 0.1934 L-arginine + 0.14833 L-asparagine + 0.14833 L-aspartate + 41.2914 ATP + 0.0079397 calcium(2+) + 0.0079397 Chloride + 0.0085871 cardiolipin (tetraoctadecanoyl, n-C18:0) + 0.0085871 cardiolipin (14-methyl-hexadecanoyl, anteiso-C17) + 0.0085871 cardiolipin (15-methyl-hexadecanoyl, iso-C17) + 0.0079397 CoA + 0.0079397 Co2+ + 0.025039 core oligosaccharide lipid A + 0.026124 CTP + 0.0079397 Cu2+ + 0.056954 L-cysteine + 0.012845 dATP + 0.014028 dCTP + 0.014028 dGTP + DNA replication + 0.02504 dTDP-L-rhamnose + 0.012845 dTTP + 0.0079397 FAD + 0.0079397 Fe2+ + 0.0079397 Fe3+ + 0.261 L-glutamine + 0.261 L-glutamate + 0.40933 Glycine + 0.0079397 Reduced glutathione + 0.042403 GTP + 41.257 H+ + 0.081948 L-histidine + 0.27043 L-isoleucine + 0.0079397 potassium + 0.02504 KDO(2)-lipid IV(A) with laurate + 0.34746 L-leucine + 0.3237 L-lysine + 0.1135 L-methionine + 0.0079397 magnesium + 0.0079397 Mn2+ + 0.0079397 Menaquinone 8 + 0.0079397 NAD+ + 0.0079397 NADP+ + 0.0085871 phosphatidylethanolamine (dioctadecanoyl, n-C18:0) + 0.0085871 Phosphatidylethanolamine (14-methyl-hexadecanoyl, anteiso-C17) + 0.0085871 Phosphatidylethanolamine (15-methyl-hexadecanoyl, iso-C17) + 0.0085871 Phosphatidylglycerol (dioctadecanoyl, n-C18:0) + 0.0085871 Phosphatidylglycerol (14-methyl-hexadecanoyl, anteiso-C17) + 0.0085871 Phosphatidylglycerol (15-methyl-hexadecanoyl, iso-C17) + 0.17619 L-phenylalanine + 0.0079397 Protoheme + 0.16103 L-proline + Protein biosynthesis + 0.0079397 Putrescine + 0.0079397 Pyridoxal 5-phosphate + 0.0079397 Ubiquinone-8 + 0.0079397 Riboflavin + RNA transcription + 0.21675 L-serine + 0.0079397 Siroheme + 0.0079397 sulfate + 0.0079397 Spermidine + 0.0079397 5,6,7,8-Tetrahydrofolate + 0.0079397 Thiamine diphosphate + 0.18684 L-threonine + 0.054496 L-tryptophan + 0.11104 L-tyrosine + 0.0018061 Undecaprenyl diphosphate + 0.028225 UTP + 0.30772 L-valine + 0.0079397 Zinc -> 0.0072242 Peptidoglycan polymer (n-1 subunits) + 41.257 ADP + 0.0079397 apoprotein + Produced biomass + 0.0079397 Cobinamide + 0.0079397 5,6-Dimethylbenzimidazole + 45.354 H2O + 41.2491 phosphate + 0.18489 Diphosphate | cytosol | - | - | -
FLVRx: flavin reductase (NAD) | H+ + NADH + Riboflavin -> NAD+ + Reduced riboflavin | cytosol | 1.5.1.36, 1.5.1.41 | SEEN559_RS34190 | -
FRDO: frdo | Reduced ferredoxin + NADP+ -> Oxidized ferredoxin + H+ + NADPH | cytosol | 1.18.1.2 | WP_000796303.1 or SEEN559_RS24300 | -
HYD1pp: hydrogenase (ubiquinone-8: 2 protons), periplasmatic | Hydrogen [cytosol] + 2 H+ [cytosol] + Ubiquinone-8 [cytosol] -> 2 H+ [periplasm] + Ubiquinol-8 [cytosol] | several | - | - | -
NADH5: NADH dehydrogenase (ubiquinone-8 ) | H+ + NADH + Ubiquinone-8 -> NAD+ + Ubiquinol-8 | cytosol | 1.6.5.3 | WP_000211053.1 or SEEN559_RS43445 | -
NADH6pp: NADH dehydrogenase (ubiquinone-8 & 3.5 protons), periplasmatic | 4.5 H+ [cytosol] + NADH [cytosol] + Ubiquinone-8 [cytosol] -> 3.5 H+ [periplasm] + NAD+ [cytosol] + Ubiquinol-8 [cytosol] | several | - | - | -
NO3R1pp: Nitrate reductase (Ubiquinol-8), periplasmatic | 2 H+ [cytosol] + Nitrate [cytosol] + Ubiquinol-8 [cytosol] -> H2O [cytosol] + 2 H+ [periplasm] + Nitrite [cytosol] + Ubiquinone-8 [cytosol] | several | - | - | -
NTRIR5: Cytochrome c nitrite reductase | 6 Ferricytochrome c + 2 H2O + Ammonium <-> 6 Ferrocytochrome C + 8 H+ + Nitrite | cytosol | 1.7.2.2 | SEEN559_RS38265 | -
NO3rPuqpp: Respiratory nitrate reductase, periplasmic (Ubiquinol), periplasmatic | Nitrate [periplasm] + Ubiquinol-8 [cytosol] -> H2O [periplasm] + Nitrite [periplasm] + Ubiquinone-8 [cytosol] | several | - | - | -
NO2rPmqpp: Ammonia-forming cytochrome c nitrite reductase, periplasmic (Menaquinol), periplasmatic | 2 H+ [periplasm] + 3 Menaquinol 8 [cytosol] + Nitrite [periplasm] -> 2 H2O [periplasm] + 3 Menaquinone 8 [cytosol] + Ammonium [periplasm] | several | - | - | -
HYD2pp: Hydrogenase (menaquinone8: 2 protons), periplasmatic | Hydrogen [cytosol] + 2 H+ [cytosol] + Menaquinone 8 [cytosol] -> 2 H+ [periplasm] + Menaquinol 8 [cytosol] | several | - | - | -
CYOmqpp: Cytochrome oxidase, proton pump (Menaquinol), periplasmatic | 4 H+ [cytosol] + Menaquinol 8 [cytosol] + 0.5 O2 [cytosol] -> H2O [cytosol] + 4 H+ [periplasm] + Menaquinone 8 [cytosol] | several | - | - | -
NADH10: NADH dehydrogenase (menaquinone-8 & 0 protons) | H+ + Menaquinone 8 + NADH -> Menaquinol 8 + NAD+ | cytosol | 1.6.5.3 | SEEN559_RS43445 or WP_000211053.1 | -
CYTBD2pp: cytochrome oxidase bd (menaquinol-8: 2 protons), periplasmatic | 2 H+ [cytosol] + Menaquinol 8 [cytosol] + 0.5 O2 [cytosol] -> H2O [cytosol] + 2 H+ [periplasm] + Menaquinone 8 [cytosol] | several | - | - | -
DMSOR1: Dimethyl sulfoxide reductase (Menaquinol 8) | Dimethyl sulfoxide + Menaquinol 8 -> Dimethyl sulfide + H2O + Menaquinone 8 | cytosol | 1.8.5.3 | (SEEN559_RS46210 or SEEN559_RS25760 or SEEN559_RS38125) and (SEEN559_RS38130 or SEEN559_RS25755) and (SEEN559_RS46220 or SEEN559_RS25750 or SEEN559_RS38135) | -
DMSORmqpp: Dimethyl sulfoxide reductase (Menaquinol), periplasmatic | Dimethyl sulfoxide [periplasm] + Menaquinol 8 [cytosol] -> Dimethyl sulfide [periplasm] + H2O [periplasm] + Menaquinone 8 [cytosol] | several | - | - | -
NO3R2pp: Nitrate reductase (Menaquinol-8), periplasmatic | 2 H+ [cytosol] + Menaquinol 8 [cytosol] + Nitrate [cytosol] -> H2O [cytosol] + 2 H+ [periplasm] + Menaquinone 8 [cytosol] + Nitrite [cytosol] | several | - | - | -
NO3rPmqpp: Respiratory nitrate reductase, periplasmic (Menaquinol), periplasmatic | Menaquinol 8 [cytosol] + Nitrate [periplasm] -> H2O [periplasm] + Menaquinone 8 [cytosol] + Nitrite [periplasm] | several | - | - | -
NO2rPuqpp: Ammonia-forming cytochrome c nitrite reductase, periplasmic (Ubiquinol), periplasmatic | 2 H+ [periplasm] + Nitrite [periplasm] + 3 Ubiquinol-8 [cytosol] -> 2 H2O [periplasm] + Ammonium [periplasm] + 3 Ubiquinone-8 [cytosol] | several | - | - | -
TMAOR1: Trimethylamine N-oxide reductase (menaquinol 8) | H+ + Menaquinol 8 + Trimethylamine N-oxide -> H2O + Menaquinone 8 + trimethylamine | cytosol | 1.6.6.9 | (SEEN559_RS38135 or SEEN559_RS25750 or SEEN559_RS46220) and (SEEN559_RS25755 or SEEN559_RS38130) and (SEEN559_RS46210 or SEEN559_RS25760 or SEEN559_RS38125) | -
TMAOR1epp: Trimethylamine N-oxide reductase menaquinol 8 (extracellular) irreversible, periplasmatic | H+ [periplasm] + Menaquinol 8 [cytosol] + Trimethylamine N-oxide [periplasm] -> H2O [periplasm] + Menaquinone 8 [cytosol] + trimethylamine [periplasm] | several | - | - | -
TMAOR2epp: Trimethylamine N-oxide reductase demethylmenaquinol 8 (extracellular), periplasmatic | 2-Demethylmenaquinol 8 [cytosol] + H+ [periplasm] + Trimethylamine N-oxide [periplasm] <-> 2-Demethylmenaquinone 8 [cytosol] + H2O [periplasm] + trimethylamine [periplasm] | several | - | - | -
HYD3: Hydrogenase (Demethylmenaquinone-8: 2 protons) | 2-Demethylmenaquinone 8 + Hydrogen -> 2-Demethylmenaquinol 8 | cytosol | 1.12.99.6 | (SEEN559_RS28685 or SEEN559_RS45200 or SEEN559_RS40475) and (SEEN559_RS45195 or SEEN559_RS40480 or SEEN559_RS28670) | -
DMSOR2: Dimethyl sulfoxide reductase (Demethylmenaquinol 8) | 2-Demethylmenaquinol 8 + Dimethyl sulfoxide -> 2-Demethylmenaquinone 8 + Dimethyl sulfide + H2O | cytosol | 1.8.5.3 | (SEEN559_RS25755 or SEEN559_RS38130) and (SEEN559_RS38135 or SEEN559_RS25750 or SEEN559_RS46220) and (SEEN559_RS46210 or SEEN559_RS25760 or SEEN559_RS38125) | -
NADH9: NADH dehydrogenase (demethylmenaquinone-8 & 0 protons) | 2-Demethylmenaquinone 8 + H+ + NADH -> 2-Demethylmenaquinol 8 + NAD+ | cytosol | 1.6.5.3 | WP_000211053.1 or SEEN559_RS43445 | -
DMSORdmqpp: Dimethyl sulfoxide reductase (2-demethylmenaquinone), periplasmatic | 2-Demethylmenaquinol 8 [cytosol] + Dimethyl sulfoxide [periplasm] -> 2-Demethylmenaquinone 8 [cytosol] + Dimethyl sulfide [periplasm] + H2O [periplasm] | several | - | - | -
TMAOR2: Trimethylamine N-oxide reductase (demethylmenaquinol 8) | 2-Demethylmenaquinol 8 + H+ + Trimethylamine N-oxide -> 2-Demethylmenaquinone 8 + H2O + trimethylamine | cytosol | 1.6.6.9 | (SEEN559_RS46220 or SEEN559_RS38135 or SEEN559_RS25750) and (SEEN559_RS38130 or SEEN559_RS25755) and (SEEN559_RS46210 or SEEN559_RS25760 or SEEN559_RS38125) | -
SNG3PQOR: sn-glycerol 3-phosphate:quinone oxidoreductase | Glycerol 3-phosphate + Chinone <-> Dihydroxyacetone phosphate + Hydroquinone | cytosol | - | WP_000448178.1 | -

Genes: SEEN559_RS46210, SEEN559_RS25760, SEEN559_RS38125, SEEN559_RS38130, SEEN559_RS25755, SEEN559_RS46220, SEEN559_RS25750, SEEN559_RS38135, SEEN559_RS26730, SEEN559_RS34190, WP_000796303.1, SEEN559_RS24300, SEEN559_RS28685, SEEN559_RS45200, SEEN559_RS40475, SEEN559_RS45195, SEEN559_RS40480, SEEN559_RS28670, SEEN559_RS43445, WP_000211053.1, SEEN559_RS38265, WP_000448178.1